Cardiolipin Biosynthesis CL(10:0/a-17:0/24:0/i-24:0) (SMP0179977)

Organism: Homo sapiens
Category: Metabolic

Summary:
Cardiolipin (CL) is an important component of the inner mitochondrial membrane where it constitutes about 20% of the total lipid composition. It is essential for the optimal function of numerous enzymes that are involved in mitochondrial energy metabolism (Wikipedia). Cardiolipin biosynthesis occurs mainly in the mitochondria, but there also exists an alternative synthesis route for CDP-diacylglycerol that takes place in the endoplasmic reticulum. This second route may supplement this pathway. All membrane-localized enzymes are coloured dark green in the image. First, dihydroxyacetone phosphate (or glycerone phosphate) from glycolysis is used by the cytosolic enzyme glycerol-3-phosphate dehydrogenase [NAD(+)] to synthesize sn-glycerol 3-phosphate. Second, the mitochondrial outer membrane enzyme glycerol-3-phosphate acyltransferase esterifies an acyl-group to the sn-1 position of sn-glycerol 3-phosphate to form 1-acyl-sn-glycerol 3-phosphate (lysophosphatidic acid or LPA). Third, the enzyme 1-acyl-sn-glycerol-3-phosphate acyltransferase converts LPA into phosphatidic acid (PA or 1,2-diacyl-sn-glycerol 3-phosphate) by esterifying an acyl-group to the sn-2 position of the glycerol backbone. PA is then transferred to the inner mitochondrial membrane to continue cardiolipin synthesis. Fourth, magnesium-dependent phosphatidate cytidylyltransferase catalyzes the conversion of PA into CDP-diacylglycerol. Fifth, CDP-diacylglycerol--glycerol-3-phosphate 3-phosphatidyltransferase synthesizes phosphatidylglycerophosphate (PGP). Sixth, phosphatidylglycerophosphatase and protein-tyrosine phosphatase dephosphorylates PGP to form phosphatidylglycerol (PG). Last, cardiolipin synthase catalyzes the synthesis of cardiolipin by transferring a phosphatidyl group from a second CDP-diacylglycerol to PG. It requires a divalent metal cation cofactor.

References:
PMID 16678169, PMID 21173190, PMID 22409430, PMID 18238778, PMID 16460752, PMID 24549054, PMID 7772607, PMID 14702039, PMID 17974005